One subsystem of AGORA 1.03 Grimontia hollisae CIP 101886, a genome-scale metabolic model of Grimontia hollisae CIP 101886: 24 reactions and 20 genes.

1. oxidoreductase
   2-Octaprenyl-3-methyl-6-methoxy-1,4-benzoquinone + NADPH + O2 -> H2O + NADP+ + 2-Octaprenyl-3-methyl-5-hydroxy-6-methoxy-1,4-benzoquinone  (cytosol)
   Genes: g.2925.peg.323

2. 3-demethylubiquinone-9 3-o-methyltransferase
   S-Adenosyl-L-methionine + 2-Octaprenyl-3-methyl-5-hydroxy-6-methoxy-1,4-benzoquinone <-> S-Adenosyl-L-homocysteine + Ubiquinone-8  (cytosol)
   Genes: g.2925.peg.50

3. S-adenosylmethione:2-demthylmenaquinole methyltransferase (menaquinone 8), EC 2.1.1.163
   2-Demethylmenaquinol 8 + S-Adenosyl-L-methionine -> S-Adenosyl-L-homocysteine + H+ + Menaquinol 8  (cytosol)
   Genes: 675812.3.peg.211

4. Chorismate pyruvate lyase, EC 4.1.3.40
   chorismate -> 4-hydroxybenzoate + pyruvate  (cytosol)
   Genes: 675812.3.peg.565

5. Hydroxybenzoate octaprenyltransferase, EC 2.5.1.39
   4-hydroxybenzoate + all-trans-Octaprenyl diphosphate -> 3-Octaprenyl-4-hydroxybenzoate + Diphosphate  (cytosol)
   Genes: 675812.3.peg.564

6. Octaprenyl-hydroxybenzoate decarboxylase, EC 4.1.1.98
   3-Octaprenyl-4-hydroxybenzoate + H+ -> 2-Octaprenylphenol + CO2  (cytosol)
   Genes: g.2925.peg.3463 or g.2925.peg.1758

7. R04987
   2-Octaprenylphenol + H+ + NADPH + O2 -> 2-Octaprenyl-6-hydroxyphenol + H2O + NADP+  (cytosol)
   Genes: g.2925.peg.1041

8. 2-octaprenyl-6-hydroxyphenol methylase, EC 2.1.1.222
   2-Octaprenyl-6-hydroxyphenol + S-Adenosyl-L-methionine -> 2-Octaprenyl-6-methoxyphenol + S-Adenosyl-L-homocysteine + H+  (cytosol)
   Genes: 675812.3.peg.1457

9. 2-octaprenyl-6-methoxyphenol hydroxylase
   2-Octaprenyl-6-methoxyphenol + O2 -> 2-Octaprenyl-6-methoxy-1,4-benzoquinone + H2O  (cytosol)
   Genes: g.2925.peg.3287

10. 2-octaprenyl-6-methoxyphenol hydroxylase (anaerobic)
   2-Octaprenyl-6-methoxyphenol + 2 ATP + 3 H2O + NAD+ -> 2-Octaprenyl-6-methoxy-1,4-benzoquinol + 2 ADP + 3 H+ + NADH + 2 phosphate  (cytosol)

11. 2-Octaprenyl-6-methoxy-benzoquinol methylase, EC 2.1.1.201
   2-Octaprenyl-6-methoxy-1,4-benzoquinol + S-Adenosyl-L-methionine -> 2-Octaprenyl-3-methyl-6-methoxy- 1,4-benzoquinol + S-Adenosyl-L-homocysteine + H+  (cytosol)
   Genes: 675812.3.peg.211

12. 2-Octaprenyl-3-methyl-6-methoxy-1,4-benzoquinol hydroxylase (anaerobic)
   2-Octaprenyl-3-methyl-6-methoxy- 1,4-benzoquinol + 2 ATP + 3 H2O + NAD+ -> 2-Octaprenyl-3-methyl-5-hydroxy-6-methoxy-1,4-benzoquinol + 2 ADP + 3 H+ + NADH + 2 phosphate  (cytosol)

13. 3-Dimethylubiquinonol 3-methyltransferase, EC 2.1.1.64
   2-Octaprenyl-3-methyl-5-hydroxy-6-methoxy-1,4-benzoquinol + S-Adenosyl-L-methionine -> S-Adenosyl-L-homocysteine + H+ + Ubiquinol-8  (cytosol)
   Genes: 675812.3.peg.1457

14. 2-Octaprenylphenol hydroxylase
   2-Octaprenylphenol + 0.5 O2 -> 2-Octaprenyl-6-hydroxyphenol  (cytosol)
   Genes: 675812.3.peg.209

15. 2-Octaprenylphenol hydroxylase (anaerobic)
   2-Octaprenylphenol + 2 ATP + 3 H2O + NAD+ -> 2-Octaprenyl-6-hydroxyphenol + 2 ADP + 3 H+ + NADH + 2 phosphate  (cytosol)

16. isochorismate synthase, EC 5.4.4.2
   chorismate <-> Isochorismate  (cytosol)
   Genes: 675812.3.peg.3276

17. 2-succinyl-5-enolpyruvyl-6-hydroxy-3-cyclohexene-1-carboxylic-acid synthase
   2-Oxoglutarate + H+ + Isochorismate -> 2-Succinyl-5-enolpyruvyl-6-hydroxy-3-cyclohexene-1-carboxylate + CO2  (cytosol)
   Genes: 675812.3.peg.3275

18. 2-succinyl-6-hydroxy-2,4-cyclohexadiene-1-carboxylate synthase, EC 4.2.99.20
   2-Succinyl-5-enolpyruvyl-6-hydroxy-3-cyclohexene-1-carboxylate -> 2-Succinyl-6-hydroxy-2,4-cyclohexadiene-1-carboxylate + pyruvate  (cytosol)
   Genes: 675812.3.peg.3274

19. O-succinylbenzoate-CoA synthase, EC 4.2.1.113
   2-Succinyl-6-hydroxy-2,4-cyclohexadiene-1-carboxylate -> H2O + o-Succinylbenzoate  (cytosol)
   Genes: 675812.3.peg.3272

20. o-succinylbenzoate-CoA ligase, EC 6.2.1.26
   ATP + CoA + o-Succinylbenzoate -> AMP + Diphosphate + O-Succinylbenzoyl-CoA  (cytosol)
   Genes: 675812.3.peg.3271

21. 1,4-dihydroxy-2-naphthoyl-CoA synthase
   H+ + O-Succinylbenzoyl-CoA -> 1,4-Dihydroxy-2-naphthoyl-CoA + H2O  (cytosol)
   Genes: 675812.3.peg.3273

22. 1,4-dihydroxy-2-naphthoyl-CoA hydrolase
   1,4-Dihydroxy-2-naphthoyl-CoA + H2O -> CoA + 1,4-Dihydroxy-2-naphthoate + H+  (cytosol)
   Genes: 675812.3.peg.1130

23. 1,4-dihydroxy-2-naphthoate octaprenyltransferase
   1,4-Dihydroxy-2-naphthoate + all-trans-Octaprenyl diphosphate -> 2-Demethylmenaquinone 8 + CO2 + H+ + Diphosphate  (cytosol)
   Genes: 675812.3.peg.434

24. naphthoate synthase, EC 4.1.3.36
   O-Succinylbenzoyl-CoA -> CoA + 1,4-Dihydroxy-2-naphthoate  (cytosol)
   Genes: g.2925.peg.2309

Genes: g.2925.peg.323, g.2925.peg.3287, 675812.3.peg.211, 675812.3.peg.565, 675812.3.peg.434, 675812.3.peg.3273, 675812.3.peg.1457, g.2925.peg.50, 675812.3.peg.564, 675812.3.peg.3276, 675812.3.peg.1130, g.2925.peg.1041, g.2925.peg.2309, g.2925.peg.3463, g.2925.peg.1758, 675812.3.peg.209, 675812.3.peg.3275, 675812.3.peg.3274, 675812.3.peg.3271, 675812.3.peg.3272

Subsystem: Ubiquinone and other terpenoid-quinone biosynthesis